One subsystem of Path2Models BMID000000140934, a genome-scale metabolic model of Robiginitalea biformata (strain ATCC BAA-864 / HTCC2501 / KCTC 12146): 26 reactions and 15 genes.
The model assigns no subsystems; reactions are grouped by the KEGG pathway of their KEGG reaction, so a group may be only a fragment of its pathway. Arrows are two-way because the pipeline did not curate directions.

1. butanoyl-CoA:acetyl-CoA C-butanoyltransferase, EC 2.3.1.155, 2.3.1.16, 2.3.1.9
   CoA + 3-oxohexanoyl-CoA <=> acetyl-CoA(4-) + butanoyl-CoA  (intracellular)
   Genes: RB2501_12989 or RB2501_00421

2. Hexanoyl-CoA:acetyl-CoA C-acyltransferase, EC 2.3.1.155, 2.3.1.16, 2.3.1.9
   CoA + 3-oxooctanoyl-CoA <=> acetyl-CoA(4-) + hexanoyl-CoA  (intracellular)
   Genes: RB2501_00421

3. Octanoyl-CoA:acetyl-CoA C-acyltransferase, EC 2.3.1.155, 2.3.1.16, 2.3.1.9
   CoA + 3-oxodecanoyl-CoA <=> acetyl-CoA(4-) + octanoyl-CoA(4-)  (intracellular)
   Genes: RB2501_00421

4. Decanoyl-CoA:acetyl-CoA C-acyltransferase, EC 2.3.1.155, 2.3.1.16, 2.3.1.9
   CoA + 3-oxolauroyl-CoA <=> acetyl-CoA(4-) + decanoyl-CoA  (intracellular)
   Genes: RB2501_00421

5. Lauroyl-CoA:acetyl-CoA C-acyltransferase, EC 2.3.1.155, 2.3.1.16, 2.3.1.9
   CoA + 3-oxotetradecanoyl-CoA <=> acetyl-CoA(4-) + lauroyl-CoA(4-)  (intracellular)
   Genes: RB2501_00421

6. myristoyl-CoA:acetylCoA C-myristoyltransferase, EC 2.3.1.155, 2.3.1.16, 2.3.1.9
   CoA + 3-oxopalmitoyl-CoA(4-) <=> acetyl-CoA(4-) + myristoyl-CoA(4-)  (intracellular)
   Genes: RB2501_00421

7. Acetyl-CoA:acetyl-CoA C-acetyltransferase, EC 2.3.1.16, 2.3.1.9
   CoA + acetoacetyl-CoA(4-) <=> 2 acetyl-CoA(4-)  (intracellular)
   Genes: RB2501_12989

8. Tetradecanoyl-CoA:(acceptor) 2,3-oxidoreductase, EC 1.3.3.6, 1.3.8.7, 1.3.8.8, 1.3.8.9, 1.3.99.-, 1.3.99.13, 1.3.99.3
   H(+) + myristoyl-CoA(4-) + FAD <=> H(+) + FADH2 + trans-tetradec-2-enoyl-CoA  (intracellular)
   Genes: RB2501_03675

9. Lauroyl-CoA:(acceptor) 2,3-oxidoreductase, EC 1.3.3.6, 1.3.8.7, 1.3.8.8, 1.3.99.-, 1.3.99.13, 1.3.99.3
   H(+) + lauroyl-CoA(4-) + FAD <=> H(+) + FADH2 + trans-dodec-2-enoyl-CoA(4-)  (intracellular)
   Genes: RB2501_03675

10. Decanoyl-CoA:(acceptor) 2,3-oxidoreductase, EC 1.3.3.6, 1.3.8.7, 1.3.8.8, 1.3.99.-, 1.3.99.13, 1.3.99.3
   H(+) + FADH2 + trans-dec-2-enoyl-CoA <=> H(+) + decanoyl-CoA + FAD  (intracellular)
   Genes: RB2501_03675

11. Octanoyl-CoA:oxygen 2-oxidoreductase, EC 1.3.3.6, 1.3.8.7, 1.3.8.8, 1.3.99.-, 1.3.99.13, 1.3.99.3
   H(+) + octanoyl-CoA(4-) + FAD <=> H(+) + FADH2 + trans-oct-2-enoyl-CoA  (intracellular)
   Genes: RB2501_03675

12. Hexanoyl-CoA:(acceptor) 2,3-oxidoreductase, EC 1.3.3.6, 1.3.8.1, 1.3.8.7, 1.3.8.8, 1.3.99.-, 1.3.99.13, 1.3.99.2, 1.3.99.3
   H(+) + FADH2 + trans-hex-2-enoyl-CoA <=> H(+) + hexanoyl-CoA + FAD  (intracellular)
   Genes: RB2501_03675

13. Butanoyl-CoA:oxygen 2-oxidoreductase, EC 1.3.3.6, 1.3.8.1, 1.3.8.7, 1.3.99.-, 1.3.99.2, 1.3.99.3
   H(+) + crotonoyl-CoA(4-) + FADH2 <=> H(+) + butanoyl-CoA + FAD  (intracellular)
   Genes: RB2501_03675

14. Glutaryl-CoA:(acceptor) 2,3-oxidoreductase (decarboxylating), EC 1.3.8.6, 1.3.99.7
   H(+) + CO(2) + crotonoyl-CoA(4-) + FADH2 <=> 2 H(+) + glutaryl-CoA(5-) + FAD  (intracellular)
   Genes: RB2501_04215

15. Palmitate:CoA ligase (AMP-forming), EC 6.2.1.12, 6.2.1.3
   diphosphate(3-) + AMP + palmitoyl-CoA <=> palmitate + CoA + ATP  (intracellular)
   Genes: RB2501_00401 or MetaCyc_GH7G_1169_MONOMER or MetaCyc_GH7G_2673_MONOMER

16. Palmitoyl-CoA:oxygen 2-oxidoreductase, EC 1.3.3.6, 1.3.8.7, 1.3.8.8, 1.3.8.9, 1.3.99.-, 1.3.99.13, 1.3.99.3
   H(+) + palmitoyl-CoA + FAD <=> H(+) + FADH2 + (E)-hexadec-2-enoyl-CoA  (intracellular)
   Genes: RB2501_03675

17. (S)-3-Hydroxybutanoyl-CoA hydro-lyase, EC 4.2.1.-, 4.2.1.116, 4.2.1.17, 4.2.1.55
   H2O + crotonoyl-CoA(4-) <=> (S)-3-hydroxybutanoyl-CoA(4-)  (intracellular)
   Genes: RB2501_05870 or MetaCyc_GH7G_521_MONOMER or MetaCyc_GH7G_840_MONOMER

18. (S)-3-Hydroxybutanoyl-CoA:NAD+ oxidoreductase, EC 1.1.1.157, 1.1.1.211, 1.1.1.35
   H(+) + NADH(2-) + acetoacetyl-CoA(4-) <=> (S)-3-hydroxybutanoyl-CoA(4-) + NAD(+)  (intracellular)
   Genes: RB2501_00411 or RB2501_15944

19. (S)-hydroxyhexanoyl-CoA:NAD+ oxidoreductase, EC 1.1.1.211, 1.1.1.35
   H(+) + NADH(2-) + 3-oxohexanoyl-CoA <=> (S)-3-hydroxyhexanoyl-CoA + NAD(+)  (intracellular)
   Genes: RB2501_00411

20. (S)-hydroxyoctanoyl-CoA:NAD+ oxidoreductase, EC 1.1.1.211, 1.1.1.35
   H(+) + NADH(2-) + 3-oxooctanoyl-CoA <=> (S)-3-hydroxyoctanoyl-CoA + NAD(+)  (intracellular)
   Genes: RB2501_00411

21. (S)-hydroxydecanoyl-CoA:NAD+ oxidoreductase, EC 1.1.1.211, 1.1.1.35
   H(+) + NADH(2-) + 3-oxodecanoyl-CoA <=> (S)-3-hydroxydecanoyl-CoA + NAD(+)  (intracellular)
   Genes: RB2501_00411

22. (S)-Hydroxydecanoyl-CoA hydro-lyase, EC 4.2.1.17, 4.2.1.74
   H2O + trans-dec-2-enoyl-CoA <=> (S)-3-hydroxydecanoyl-CoA  (intracellular)
   Genes: MetaCyc_GH7G_840_MONOMER

23. (S)-3-hydroxydodecanoyl-CoA:NAD+ oxidoreductase, EC 1.1.1.211, 1.1.1.35
   H(+) + NADH(2-) + 3-oxolauroyl-CoA <=> (S)-3-hydroxylauroyl-CoA + NAD(+)  (intracellular)
   Genes: RB2501_00411

24. (S)-3-Hydroxytetradecanoyl-CoA:NAD+ oxidoreductase, EC 1.1.1.211, 1.1.1.35
   H(+) + NADH(2-) + 3-oxotetradecanoyl-CoA <=> (S)-3-hydroxytetradecanoyl-CoA + NAD(+)  (intracellular)
   Genes: RB2501_00411

25. Aldehyde:NAD+ oxidoreductase, EC 1.2.1.3, 1.2.1.5
   H2O + aldehyde + NAD(+) <=> 2 H(+) + NADH(2-) + fatty acid anion  (intracellular)
   Genes: RB2501_07690 or MetaCyc_GH7G_2239_MONOMER or MetaCyc_GH7G_2759_MONOMER

26. (S)-3-Hydroxyhexadecanoyl-CoA:NAD+ oxidoreductase, EC 1.1.1.211, 1.1.1.35
   H(+) + NADH(2-) + 3-oxopalmitoyl-CoA(4-) <=> NAD(+) + (S)-3-hydroxypalmitoyl-CoA  (intracellular)
   Genes: RB2501_00411

Subsystem: Fatty acid degradation